Fatty acid biosynthesis in Gardnerella vaginalis
Subsystem of 2702.334 (emmamglass/Gardnerella_Pangenome), a genome-scale metabolic model of Gardnerella vaginalis. It holds 36 reactions and 6 genes.
The model file names no subsystems; reactions are grouped by the subsystem or pathway that their identifiers have in BiGG, VMH, KEGG or MetaCyc, so a group may be only a fragment of its pathway.
The model names genes by KEGG entries, such as gva:HMPREF0424_1197. These are probably homologs, not this organism's own genes.

- D-3-Hydroxydodecanoyl-[acp] + NADP <=> 3-oxododecanoyl-acp + NADPH in the cytosol. 3-Oxo-Dodecanoyl-[Acyl-Carrier Protein] Reductase (EC 1.1.1.100, 2.3.1.85, 2.3.1.86), encoded by gva:HMPREF0424_1197.
- Decanoyl-ACP + Malonyl-acyl-carrierprotein- <=> CO2 + 3-oxododecanoyl-acp + ACP in the cytosol. 3-oxo-dodecanoyl-[acyl-carrier protein] synthase (EC 2.3.1.179, 2.3.1.180, 2.3.1.41), encoded by gva:HMPREF0424_1197.
- Myristoyl-ACP + Malonyl-acyl-carrierprotein- <=> 3-oxohexadecanoyl-acp + ACP + CO2 in the cytosol. 3-oxoacyl-[acyl-carrier-protein] synthase (EC 2.3.1.179, 2.3.1.180, 2.3.1.41), encoded by gva:HMPREF0424_1197.
- R-3-hydroxypalmitoyl-acyl-carrierprotein- + NADP + 2 H+ <=> NADPH + 3-oxohexadecanoyl-acp in the cytosol. (3R)-3-Hydroxypalmitoyl-[acyl-carrier-protein]:NADP+ oxidoreductase (EC 1.1.1.100, 2.3.1.85, 2.3.1.86), encoded by gva:HMPREF0424_1197.
- Acetyl-ACP + Malonyl-acyl-carrierprotein- <=> Acetoacetyl-ACP + CO2 + ACP in the cytosol. Acetoacetyl-[Acyl-Carrier Protein] Synthase (EC 2.3.1.179, 2.3.1.180, 2.3.1.41), encoded by gva:HMPREF0424_1197.
- (R)-3-Hydroxybutanoyl-[acyl-carrier protein] + NADP <=> NADPH + Acetoacetyl-ACP in the cytosol. (3R)-3-Hydroxybutanoyl-[acyl-carrier protein]:NADP+ oxidoreductase (EC 1.1.1.100, 2.3.1.85, 2.3.1.86), encoded by gva:HMPREF0424_1197.
- hexadecanoyl-acp + H+ + Malonyl-acyl-carrierprotein- <=> 3-Oxostearoyl-[acp] + CO2 + ACP in the cytosol. 3-Oxoacyl-[Acyl-Carrier-Protein] Synthase Homolog (EC 2.3.1.-, 2.3.1.179, 2.3.1.41), encoded by gva:HMPREF0424_1197.
- Dodecanoyl-ACP + Malonyl-acyl-carrierprotein- <=> CO2 + 3-oxotetradecanoyl-acp + ACP in the cytosol. Beta-Ketoacyl-Acp Synthetase (EC 2.3.1.179, 2.3.1.180, 2.3.1.41), encoded by gva:HMPREF0424_1197.
- HMA + NADP <=> 3-oxotetradecanoyl-acp + NADPH in the cytosol. 3-Oxo-Meristoyl-[Acyl-Carrier Protein] Reductase (EC 1.1.1.100, 2.3.1.85, 2.3.1.86), encoded by gva:HMPREF0424_1197.
- Malonyl-CoA + H+ + ACP <=> CoA + Malonyl-acyl-carrierprotein- in the cytosol. FabD (EC 2.3.1.39, 2.3.1.85, 2.3.1.86), encoded by gva:HMPREF0424_1197.
- Octanoyl-ACP + Malonyl-acyl-carrierprotein- <=> 3-oxodecanoyl-acp + CO2 + ACP in the cytosol. 3-oxo-decanoyl-[acyl-carrier protein] synthase (EC 2.3.1.179, 2.3.1.180, 2.3.1.41), encoded by gva:HMPREF0424_1197.
- (R)-3-Hydroxydecanoyl-[acyl-carrier protein] + NADP <=> NADPH + H+ + 3-oxodecanoyl-acp in the cytosol. (3R)-3-Hydroxydecanoyl-[acyl-carrier-protein]:NADP+ oxidoreductase (EC 1.1.1.100, 2.3.1.85, 2.3.1.86), encoded by gva:HMPREF0424_1197.
- Acetyl-CoA + ACP <=> CoA + Acetyl-ACP in the cytosol. 3-oxoacyl-[acyl-carrier-protein] synthase III, beta-ketoacyl-ACP synthase III / 3-ketoacyl-acyl carrier protein synthase III (KAS III) (EC 2.3.1.179, 2.3.1.180, 2.3.1.38), encoded by gva:HMPREF0424_1197.
- Butyryl-ACP + Malonyl-acyl-carrierprotein- <=> 3-Oxohexanoyl-[acp] + CO2 + ACP in the cytosol. 3-oxo-hexanoyl-[acyl-carrier protein] synthase (EC 2.3.1.179, 2.3.1.180, 2.3.1.41), encoded by gva:HMPREF0424_1197.
- NADP + D-3-Hydroxyhexanoyl-[acp] <=> NADPH + 3-Oxohexanoyl-[acp] in the cytosol. 3-Hydroxyhexanoyl-[Acyl-Carrier Protein] Reductase (EC 1.1.1.100, 2.3.1.85, 2.3.1.86), encoded by gva:HMPREF0424_1197.
- H+ + Hexanoyl-ACP + Malonyl-acyl-carrierprotein- <=> CO2 + 3-oxooctanoyl-acp + ACP in the cytosol. 3-oxo-octanoyl-[acyl-carrier protein] synthase (EC 2.3.1.179, 2.3.1.180, 2.3.1.41), encoded by gva:HMPREF0424_1197.
- (R)-3-Hydroxyoctanoyl-[acyl-carrier protein] + NADP <=> 3-oxooctanoyl-acp + NADPH + H+ in the cytosol. (3R)-3-Hydroxyoctanoyl-[acyl-carrier-protein]:NADP+ oxidoreductase (EC 1.1.1.100, 2.3.1.85, 2.3.1.86), encoded by gva:HMPREF0424_1197.
- NADPH + H+ + 3-Oxostearoyl-[acp] <=> NADP + 3-Hydroxystearoyl-[acp] in the cytosol. 3-oxoacyl-[acyl-carrier-protein] reductase (EC 1.1.1.100), encoded by gva:HMPREF0424_1197.
- 3-Hydroxystearoyl-[acp] <=> (2E)-Octadecenoyl-[acp] + H2O in the cytosol. 3-Hydroxyacyl-Thioester Dehydratase (EC 4.2.1.-), encoded by gva:HMPREF0424_1197.
- Stearoyl-[acyl-carrier protein] + NAD <=> NADH + H+ + (2E)-Octadecenoyl-[acp] in the cytosol. Trans-Octadec-2-Enoyl-[Acyl-Carrier-Protein] Reductase (EC 1.3.1.-, 1.3.1.9), encoded by gva:HMPREF0424_1197 or sgy:Sgly_3035.
- Dodecanoyl-ACP + NAD <=> (2E)-Dodecenoyl-[acp] + NADH + 2 H+ in the cytosol. Trans Dodec-2-Enoyl-[Acp] Reductase (EC 1.3.1.9, 2.3.1.86), encoded by gva:HMPREF0424_1197 or sgy:Sgly_3035.
- D-3-Hydroxydodecanoyl-[acp] <=> H2O + (2E)-Dodecenoyl-[acp] in the cytosol. Fatty-Acid Synthase (EC 2.3.1.85, 2.3.1.86, 4.2.1.58), encoded by gva:HMPREF0424_1197.
- Decanoyl-ACP + NAD <=> (2E)-Decenoyl-[acp] + NADH + 2 H+ in the cytosol. 2enoyl-acp reductase (c10:0) (EC 1.3.1.9, 2.3.1.86), encoded by gva:HMPREF0424_1197 or sgy:Sgly_3035.
- (R)-3-Hydroxydecanoyl-[acyl-carrier protein] <=> H2O + H+ + (2E)-Decenoyl-[acp] in the cytosol. Fatty-Acid Synthase (EC 2.3.1.85, 2.3.1.86, 4.2.1.58), encoded by gva:HMPREF0424_1197.
- (R)-3-Hydroxyoctanoyl-[acyl-carrier protein] <=> (2E)-Octenoyl-[acp] + H2O in the cytosol. Fatty-Acid Synthase (EC 2.3.1.85, 2.3.1.86, 4.2.1.58), encoded by gva:HMPREF0424_1197.
- Octanoyl-ACP + NAD <=> NADH + H+ + (2E)-Octenoyl-[acp] in the cytosol. Trans Oct-2-Enoyl-[Acp] Reductase (EC 1.3.1.9, 2.3.1.86), encoded by gva:HMPREF0424_1197 or sgy:Sgly_3035.
- HMA <=> (2E)-Tetradecenoyl-[acp] + H2O in the cytosol. Fatty-Acid Synthase (EC 2.3.1.85, 2.3.1.86, 4.2.1.59), encoded by gva:HMPREF0424_1197.
- NAD + Myristoyl-ACP <=> NADH + 2 H+ + (2E)-Tetradecenoyl-[acp] in the cytosol. C-acyltransferase(decarboxylating, oxoacyl- and enoyl-reducing) (EC 1.3.1.9, 2.3.1.86), encoded by gva:HMPREF0424_1197 or sgy:Sgly_3035.
- NAD + hexadecanoyl-acp <=> (2E)-Hexadecenoyl-[acp] + NADH + H+ in the cytosol. 2enoyl-acp reductase (c16:0) (EC 1.3.1.9, 2.3.1.86), encoded by gva:HMPREF0424_1197 or sgy:Sgly_3035.
- 2 H+ + R-3-hydroxypalmitoyl-acyl-carrierprotein- <=> H2O + (2E)-Hexadecenoyl-[acp] in the cytosol. Fatty-Acid Synthase (EC 2.3.1.85, 2.3.1.86, 4.2.1.61), encoded by gva:HMPREF0424_1197.
- Hexanoyl-ACP + NAD <=> (2E)-Hexenoyl-[acp] + NADH + H+ in the cytosol. Trans Hex-2-Enoyl-[Acp]-Reductase (EC 1.3.1.9, 2.3.1.86), encoded by gva:HMPREF0424_1197 or sgy:Sgly_3035.
- D-3-Hydroxyhexanoyl-[acp] <=> H2O + (2E)-Hexenoyl-[acp] in the cytosol. Fatty-Acid Synthase (EC 2.3.1.85, 2.3.1.86, 4.2.1.58), encoded by gva:HMPREF0424_1197.
- Butyryl-ACP + NAD <=> But-2-enoyl-[acyl-carrier protein] + NADH + 2 H+ in the cytosol. 2enoyl-acp reductase (c4:0) (EC 1.3.1.9, 2.3.1.86), encoded by gva:HMPREF0424_1197 or sgy:Sgly_3035.
- (R)-3-Hydroxybutanoyl-[acyl-carrier protein] <=> H2O + But-2-enoyl-[acyl-carrier protein] in the cytosol. Crotonoyl-[Acyl-Carrier-Protein] Hydratase (EC 4.2.1.58), encoded by gva:HMPREF0424_1197.
- ATP + Acetyl-CoA + H2CO3 => ADP + Phosphate + H+ + Malonyl-CoA in the cytosol. ACCOACr (EC 6.4.1.2), encoded by gva:HMPREF0424_1199.
- Palmitate + ATP + CoA => Palmitoyl-CoA + PPi + AMP + H+ in the cytosol. Acyl-Coenzyme A Ligase (EC 6.2.1.3), encoded by gva:HMPREF0424_0860 or gva:HMPREF0424_0949 or gva:HMPREF0424_0812.